One subsystem of 1392476.3 (emmamglass/PATHGENN), a genome-scale metabolic model of Staphylococcus aureus subsp. aureus 6850: 13 reactions and 26 genes.
The model file names no subsystems; reactions are grouped by the subsystem or pathway that their identifiers have in BiGG, VMH, KEGG or MetaCyc, so a group may be only a fragment of its pathway.
Gene identifiers with a prefix, such as mcht:MCHIJ_28720, appear to be sequence matches in KEGG and can belong to other species.

- (R)-S-Lactoylglutathione <=> 2-Oxopropanal + GSH in the cytosol. (R)-S-Lactoylglutathione methylglyoxal-lyase (isomerizing) (EC 4.4.1.5), encoded by mcht:MCHIJ_28720 or cohn:KCTCHS21_57290 or sam:MW1463.
- H2O + (R)-S-Lactoylglutathione <=> D-Lactate + GSH + H+ in the cytosol. Glyoxalase Ii (EC 3.1.2.6), encoded by sau:SA1375 or pnp:IJ22_35160 or phx:KGNDJEFE_00345 or fsi:Flexsi_0903 or sha:SH1371 or myg:ASO20_01050 or tni:TVNIR_1685 or laci:CW733_06285.
- NAD + D-Lactate <=> NADH + Pyruvate + H+ in the cytosol. D-Lactate Dehydrogenase (EC 1.1.1.28), encoded by sac:SACOL2535 or suu:M013TW_2533.
- NAD + L-Malate <=> NADH + CO2 + Pyruvate in the cytosol. 'malic' enzyme (EC 1.1.1.38, 1.1.1.39), encoded by cac:CA_C1596 or saue:RSAU_001559.
- CoA + Pyruvate <=> Acetyl-CoA + Formate in the cytosol. Pyruvate Formate Lyase (EC 2.3.1.54), encoded by sau:SA0218.
- CoA + Acetyl adenylate <=> AMP + Acetyl-CoA + H+ in the cytosol. Acetyl Adenylate:Coa Acetyltransferase (EC 6.2.1.1), encoded by sac:SACOL2624 or lok:Loa_02491 or saue:RSAU_001589.
- Acetyl-CoA + Propionate <=> Acetate + Propionyl-CoA in the cytosol. Acetyl-CoA:propanoate CoA-transferase (EC 2.8.3.1), encoded by saue:RSAU_000180.
- Acetate + ATP => Acetyl adenylate + PPi in the cytosol. ATP:acetate adenylyltransferase (EC 6.2.1.1), encoded by sac:SACOL2624 or lok:Loa_02491 or saue:RSAU_001589.
- NTP + Pyruvate <=> NDP + Phosphoenolpyruvate + H+ in the cytosol. NTP:pyruvate O2-phosphotransferase (EC 2.7.1.40), encoded by suu:M013TW_1710.
- O2 + Phosphate + Pyruvate + H+ => Acetylphosphate + CO2 + H2O2 in the cytosol. Pyruvate:oxygen 2-oxidoreductase (phosphorylating) (EC 1.2.3.3), encoded by saue:RSAU_002380.
- H2O + Acetylphosphate => Phosphate + Acetate + H+ in the cytosol. Acylphosphatase (EC 3.6.1.7), encoded by sau:SA1236.
- H2O + 2-Oxopropanal => H+ + D-Lactate in the cytosol. (R)-Lactate Hydro-Lyase (EC 4.2.1.130), encoded by sue:SAOV_0586.
- FAD + L-Malate <=> Oxaloacetate + FADH2 in the cytosol. (S)-Malate:(acceptor) oxidoreductase (EC 1.1.5.4), encoded by saue:RSAU_002203 or sau:SA2400.

Subsystem: Pyruvate metabolism